A KEGG organism pathway
Organism: Pseudomonas aeruginosa PA1 (Prokaryotes > Bacteria > other Gammaproteobacteria > Pseudomonas)
Derived from the reference map by orthology, which does not show that the pathway is active here.

Reaction sequence 1:
1. D-Fructose 6-phosphate + D-Glyceraldehyde 3-phosphate <=> D-Erythrose 4-phosphate + D-Xylulose 5-phosphate (R01067, EC 2.2.1.1). Catalysed by transketolase: PA1S_02770.
2. D-Erythrose 4-phosphate + D-Fructose 6-phosphate <=> Sedoheptulose 7-phosphate + D-Glyceraldehyde 3-phosphate. Sedoheptulose 7-phosphate + D-Glyceraldehyde 3-phosphate <=> D-Erythrose 4-phosphate + D-Fructose 6-phosphate (R08575, EC 2.2.1.2). Catalysed by transaldolase: PA1S_11490.
3. Sedoheptulose 7-phosphate + D-Glyceraldehyde 3-phosphate <=> D-Ribose 5-phosphate + D-Xylulose 5-phosphate (R01641, EC 2.2.1.1). Catalysed by transketolase: PA1S_02770.
4. D-Xylulose 5-phosphate <=> D-Ribulose 5-phosphate. D-Ribulose 5-phosphate <=> D-Xylulose 5-phosphate (R01529, EC 5.1.3.1). Catalysed by ribulose-phosphate 3-epimerase: PA1S_03075.
5. D-Ribulose 5-phosphate <=> D-Ribose 5-phosphate. D-Ribose 5-phosphate <=> D-Ribulose 5-phosphate (R01056, EC 5.3.1.6). Catalysed by ribose 5-phosphate isomerase A: PA1S_01665.

Reaction sequence 2:
1. beta-D-Glucose 6-phosphate => D-Glucono-1,5-lactone 6-phosphate. beta-D-Glucose 6-phosphate + NADP+ <=> D-Glucono-1,5-lactone 6-phosphate + NADPH + H+ (R02736, EC 1.1.1.363, 1.1.1.49). Catalysed by glucose-6-phosphate 1-dehydrogenase: PA1S_09465, PA1S_29380.
2. D-Glucono-1,5-lactone 6-phosphate => 6-Phospho-D-gluconate. D-Glucono-1,5-lactone 6-phosphate + H2O <=> 6-Phospho-D-gluconate (R02035, EC 3.1.1.31). Catalysed by 6-phosphogluconolactonase: PA1S_09470; 6-phosphogluconolactonase: PA1S_03800.
3. 6-Phospho-D-gluconate => 2-Dehydro-3-deoxy-6-phospho-D-gluconate. 6-Phospho-D-gluconate <=> 2-Dehydro-3-deoxy-6-phospho-D-gluconate + H2O (R02036, EC 4.2.1.12). Catalysed by phosphogluconate dehydratase: PA1S_09410.
4. 2-Dehydro-3-deoxy-6-phospho-D-gluconate <=> D-Glyceraldehyde 3-phosphate + Pyruvate (R05605, EC 4.1.2.14). Catalysed by 2-dehydro-3-deoxyphosphogluconate aldolase / (4S)-4-hydroxy-2-oxoglutarate aldolase: PA1S_09475, PA1S_09710.

Reaction sequence 3 (genes listed for only part of it):
1. beta-D-Glucose 6-phosphate => D-Glucono-1,5-lactone 6-phosphate. Reaction R02736 (PA1S_09465, PA1S_29380), as in step 1 of reaction sequence 2. Alternatively: beta-D-Glucose 6-phosphate + NAD+ <=> D-Glucono-1,5-lactone 6-phosphate + NADH + H+ (R10907, EC 1.1.1.363). Catalysed by glucose-6-phosphate 1-dehydrogenase: PA1S_09465, PA1S_29380.
2. D-Glucono-1,5-lactone 6-phosphate => 6-Phospho-D-gluconate. Reaction R02035 (PA1S_09470, PA1S_03800), as in step 2 of reaction sequence 2.
3. 6-Phospho-D-gluconate => D-Ribulose 5-phosphate. Reaction R01528 or R10221. No gene is listed for this step.
4. D-Ribulose 5-phosphate <=> D-Xylulose 5-phosphate. Reaction R01529 (PA1S_03075), as in step 4 of reaction sequence 1.
5. From the product of step 3: D-Ribulose 5-phosphate <=> D-Ribose 5-phosphate. Reaction R01056 (PA1S_01665), as in step 5 of reaction sequence 1.
6. D-Ribose 5-phosphate + D-Xylulose 5-phosphate <=> Sedoheptulose 7-phosphate + D-Glyceraldehyde 3-phosphate. Reaction R01641 (PA1S_02770), as in step 3 of reaction sequence 1.
7. Sedoheptulose 7-phosphate + D-Glyceraldehyde 3-phosphate <=> D-Erythrose 4-phosphate + D-Fructose 6-phosphate. Reaction R08575 (PA1S_11490), as in step 2 of reaction sequence 1.
8. D-Erythrose 4-phosphate + D-Xylulose 5-phosphate <=> D-Fructose 6-phosphate + D-Glyceraldehyde 3-phosphate. Reaction R01067 (PA1S_02770), as in step 1 of reaction sequence 1.
9. D-Fructose 6-phosphate <=> alpha-D-Glucose 6-phosphate. alpha-D-Glucose 6-phosphate <=> D-Fructose 6-phosphate (R13199, EC 5.3.1.9). Catalysed by glucose-6-phosphate isomerase: PA1S_25660.
10. alpha-D-Glucose 6-phosphate <=> beta-D-Glucose 6-phosphate (R02739, EC 5.3.1.9). Catalysed by glucose-6-phosphate isomerase: PA1S_25660.

Further reactions:
D-Fructose 1,6-bisphosphate <=> D-Glyceraldehyde 3-phosphate. D-Fructose 1,6-bisphosphate <=> Glycerone phosphate + D-Glyceraldehyde 3-phosphate (R01068, EC 4.1.2.13). Catalysed by fructose-bisphosphate aldolase, class II: PA1S_02805.
D-Ribose 5-phosphate <=> 5-Phospho-alpha-D-ribose 1-diphosphate. ATP + D-Ribose 5-phosphate <=> AMP + 5-Phospho-alpha-D-ribose 1-diphosphate (R01049, EC 2.7.6.1). Catalysed by ribose-phosphate pyrophosphokinase: PA1S_25310.
6-Phospho-D-gluconate => 6-Phospho-2-dehydro-D-gluconate. 6-Phospho-D-gluconate + NAD+ <=> 6-Phospho-2-dehydro-D-gluconate + NADH + H+ (R02032, EC 1.1.1.43). Catalysed by phosphogluconate 2-dehydrogenase: PA1S_14305.
6-Phospho-D-gluconate => 6-Phospho-2-dehydro-D-gluconate. 6-Phospho-D-gluconate + NADP+ <=> 6-Phospho-2-dehydro-D-gluconate + NADPH + H+ (R02034, EC 1.1.1.43). Catalysed by phosphogluconate 2-dehydrogenase: PA1S_14305.
D-Glyceraldehyde 3-phosphate => 3-Phospho-D-glycerate. D-Glyceraldehyde 3-phosphate + NADP+ + H2O <=> 3-Phospho-D-glycerate + NADPH + H+ (R01058, EC 1.2.1.9). Catalysed by glyceraldehyde-3-phosphate dehydrogenase (NADP+): PA1S_14010.
D-Fructose 1,6-bisphosphate => D-Fructose 6-phosphate. D-Fructose 1,6-bisphosphate + H2O <=> D-Fructose 6-phosphate + Orthophosphate (R00762, EC 3.1.3.11). Catalysed by fructose-1,6-bisphosphatase I: PA1S_27670.
alpha-D-Glucose 6-phosphate <=> beta-D-Fructose 6-phosphate (R02740, EC 5.3.1.9). Catalysed by glucose-6-phosphate isomerase: PA1S_25660.
D-Gluconic acid => 6-Phospho-D-gluconate. ATP + D-Gluconic acid <=> ADP + 6-Phospho-D-gluconate (R01737, EC 2.7.1.12). Catalysed by gluconokinase: PA1S_14020.
D-Gluconic acid <=> 2-Keto-D-gluconic acid. D-Gluconic acid + NADP+ <=> 2-Keto-D-gluconic acid + NADPH + H+ (R01739, EC 1.1.1.215). Catalysed by glyoxylate/hydroxypyruvate/2-ketogluconate reductase: PA1S_05350.
2-Keto-D-gluconic acid => 6-Phospho-2-dehydro-D-gluconate. ATP + 2-Keto-D-gluconic acid <=> ADP + 6-Phospho-2-dehydro-D-gluconate (R02658, EC 2.7.1.13). Catalysed by dehydrogluconokinase: PA1S_14315.
D-Gluconic acid => 2-Keto-D-gluconic acid. D-Gluconic acid + FAD <=> 2-Keto-D-gluconic acid + FADH2 (R01741, EC 1.1.99.3). Catalysed by gluconate 2-dehydrogenase alpha chain: PA1S_14295; gluconate 2-dehydrogenase gamma chain: PA1S_14300; gluconate 2-dehydrogenase (acceptor) , cytochrome c subunit: PA1S_14290.
D-Glycerate => 2-Phospho-D-glycerate. D-Glycerate + ATP <=> 2-Phospho-D-glycerate + ADP (R08572, EC 2.7.1.165). Catalysed by glycerate 2-kinase: PA1S_18530.
D-Ribose <=> D-Ribose 5-phosphate. ATP + D-Ribose <=> ADP + D-Ribose 5-phosphate (R01051, EC 2.7.1.15). Catalysed by ribokinase: PA1S_15950.
alpha-D-Ribose 1-phosphate <=> D-Ribose 5-phosphate (R01057, EC 5.4.2.2). Catalysed by phosphomannomutase / phosphoglucomutase: PA1S_28765.
2-Amino-2-deoxy-D-gluconate => 2-Dehydro-3-deoxy-D-gluconate. 2-Amino-2-deoxy-D-gluconate <=> 2-Dehydro-3-deoxy-D-gluconate + Ammonia (R01544, EC 4.3.1.9). Catalysed by glucosaminate ammonia-lyase: PA1S_22200.
Deoxyribose <=> 2-Deoxy-D-ribose 5-phosphate. 2-Deoxy-D-ribose 5-phosphate + ADP <=> Deoxyribose + ATP (R02750, EC 2.7.1.15). Catalysed by ribokinase: PA1S_15950.
D-Glucose => D-Glucono-1,5-lactone. D-Glucose + Ubiquinone <=> D-Glucono-1,5-lactone + Ubiquinol (R06620, EC 1.1.5.2). Catalysed by quinoprotein glucose dehydrogenase: PA1S_14170.
D-Ribose 1,5-bisphosphate => 5-Phospho-alpha-D-ribose 1-diphosphate. D-Ribose 1,5-bisphosphate + ATP <=> 5-Phospho-alpha-D-ribose 1-diphosphate + ADP (R06836, EC 2.7.4.23). Catalysed by ribose 1,5-bisphosphokinase: PA1S_08460.

Name of this pathway: Pentose phosphate pathway - Pseudomonas aeruginosa PA1
KEGG pathway paep00030
Class: Metabolism > Carbohydrate metabolism

Modules complete in this genome:
PRPP biosynthesis, ribose-5P => PRPP (M00005)
Pentose phosphate pathway, non-oxidative phase, fructose-6P => ribose-5P (M00007)
Entner-Doudoroff pathway, glucose-6P => glyceraldehyde-3P + pyruvate (M00008)
